1224745.3 (emmamglass/PATHGENN): Arginine and proline metabolism
Organism: Clostridioides difficile BJ08
31 reactions and 49 genes.
The model file names no subsystems; reactions are grouped by the subsystem or pathway that their identifiers have in BiGG, VMH, KEGG or MetaCyc, so a group may be only a fragment of its pathway.
Gene identifiers with a prefix, such as cdc:CD196_2070, appear to be sequence matches in KEGG and can belong to other species.

- N4-Acetylaminobutanal + H2O + NAD <-> 4-Acetamidobutanoate + NADH + 2 H+ in the cytosol. N4-Acetylaminobutanal:NAD+ oxidoreductase (EC 1.2.1.3), encoded by cdc:CD196_2070.
- gamma-L-Glutamylputrescine + H2O + O2 -> gamma-glutamyl-gamma-butyraldehyde + NH3 + H2O2 in the cytosol. rxn05124 (EC 1.4.3.-, 1.4.3.M3), encoded by btt:HD73_0482 or dpb:BABL1_gene_912.
- 5-Aminopentanoate + (R)-Lipoic acid <-> D-Proline + Dihydrolipoate in the cytosol. 5-Aminopentanoate:lipoate oxidoreductase (cyclizing) (EC 1.21.4.1), encoded by cdf:CD630_32440 or piv:NCTC13079_00347 or toc:Toce_1679 or ccha:ELD05_12230 or toc:Toce_1683 or cdf:CD630_04420 or got:AXE85_08095 or cdl:CDR20291_3101.
- (2S,4R)-2-amino-4-hydroxypentanedioate + 2-Oxoglutarate <-> (2R)-2-hydroxy-4-oxopentanedioate + L-Glutamate in the cytosol. L-erythro-4-Hydroxyglutamate:2-oxoglutarate aminotransferase (EC 2.6.1.1, 2.6.1.23), encoded by pdc:CDIF630_03092 or cdf:CD630_13390.
- N-Acetylornithine + L-Glutamate <-> Ornithine + N-Acetyl-L-glutamate in the cytosol. 2-N-acetyl-L-ornithine:L-glutamate N-acetyltransferase (EC 2.3.1.35), encoded by cdf:CD630_20330.
- Ornithine -> L-Proline + NH3 in the cytosol. L-Ornithine Ammonia-Lyase (Cyclizing; L-Proline-Forming) (EC 4.3.1.12), encoded by cdf:CD630_05440.
- L-Proline -> D-Proline in the cytosol. Proline Racemase (EC 5.1.1.4), encoded by apra:G3A50_21160 or cdf:CD630_32370.
- NADP + L-Proline <-> 1-Pyrroline-5-carboxylate + NADPH + 2 H+ in the cytosol. 1-pyrroline-5-carboxylate reductase (EC 1.5.1.2), encoded by tphg:FUT81_06700 or cdf:CD630_32810 or fpla:A4U99_07255 or cdc:CD196_1368.
- NAD + L-Proline <-> NADH + 2 H+ + 1-Pyrroline-5-carboxylate in the cytosol. 1-pyrroline-5-carboxylate reductase (EC 1.5.1.2), encoded by tphg:FUT81_06700 or cdf:CD630_32810 or fpla:A4U99_07255 or cdc:CD196_1368.
- Ornithine + Carbamoylphosphate -> Phosphate + H+ + Citrulline in the cytosol. Carbamoyl-phosphate:L-ornithine carbamoyltransferase (EC 2.1.3.3), encoded by csci:HDCHBGLK_00892 or cdf:CD630_20300.
- N-Acetyl-L-citrulline + H2O <-> Acetate + Citrulline in the cytosol. N-acetyl-L-citrulline amidohydrolase (EC 3.5.1.16), encoded by cdf:CD630_03030.
- H2O + N-Acetylornithine <-> Acetate + Ornithine in the cytosol. 2-N-acetyl-L-ornithine amidohydrolase (EC 3.5.1.14, 3.5.1.16), encoded by cdf:CD630_03030.
- Ornithine + H+ -> CO2 + Putrescine in the cytosol. Ornithine Decarboxylase (EC 4.1.1.17), encoded by nsh:GXM_10276.
- Putrescine + Acetyl-CoA -> N-Acetylputrescine + CoA + H+ in the cytosol. Acetyl-Coa:Putrescine N-Acetyltransferase (EC 2.3.1.57), encoded by bmyc:DJ92_5606 or erd:G7062_03840 or psn:Pedsa_0823 or fno:Fnod_1206 or cad:Curi_c28520 or cdf:CD630_12120.
- Pyruvate + Putrescine -> L-Alanine + 4-Aminobutanal in the cytosol. putrescine:pyruvate aminotransferase (EC 2.6.1.-, 2.6.1.113, 2.6.1.29), no gene assigned.
- 4-Aminobutanal + H2O + NADP <-> GABA + NADPH + 2 H+ in the cytosol. 4-Aminobutyraldehyde:NAD+ oxidoreductase (EC 1.2.1.3), encoded by cdc:CD196_2070.
- H2O + NAD + 4-Aminobutanal <-> NADH + 2 H+ + GABA in the cytosol. 1-pyrroline dehydrogenase (EC 1.2.1.-, 1.2.1.19, 1.2.1.3), encoded by cdc:CD196_2070.
- ATP + N-Acetyl-L-glutamate <-> ADP + n-acetylglutamyl-phosphate in the cytosol. ACETYLGLUTKIN-RXN (EC 2.7.2.8), encoded by cdf:CD630_20320.
- n-acetylglutamyl-phosphate + NADPH + H+ <-> 2-Acetamido-5-oxopentanoate + NADP + Phosphate in the cytosol. N-Acetyl-G-Glutamyl-Phosphate Reductase, Irreversible, Mitochondrial (EC 1.2.1.38), encoded by cdf:CD630_20340.
- 2-Oxoglutarate + N-Acetylornithine <-> L-Glutamate + 2-Acetamido-5-oxopentanoate in the cytosol. 2-N-acetyl-L-ornithine:2-oxoglutarate 5-aminotransferase (EC 2.6.1.11), encoded by cdc:CD196_1901.
- Acetyl-CoA + L-Glutamate -> CoA + H+ + N-Acetyl-L-glutamate in the cytosol. Amino-Acid N-Acetyltransferase (EC 2.3.1.1), encoded by cdf:CD630_20330 or csr:Cspa_c42080 or mfz:AOB57_009545 or dsy:DSY1415.
- 4-Guanidinobutanamide + H2O -> 4-Guanidinobutanoate + NH3 in the cytosol. 4-Guanidinobutanamide amidohydrolase (EC 3.5.1.4), encoded by fbt:D770_25305 or lagg:B0E33_10030 or vei:Veis_0353.
- L-Arginine + H+ <-> Agmatine + CO2 in the cytosol. ARGDC (EC 4.1.1.19), encoded by cdf:CD630_35510 or cdc:CD196_0838.
- H2O + Agmatine -> Urea + Putrescine in the cytosol. Agmatinase (EC 3.5.3.11), encoded by cdf:CD630_08910.
- Urea + ATP + H2CO3 <-> ADP + Phosphate + H+ + Allophanate in the cytosol. Urea:carbon-dioxide ligase (ADP-forming) (EC 6.3.4.6), encoded by htq:FRZ44_06530.
- Allophanate + H2O + 3 H+ -> 2 CO2 + 2 NH3 in the cytosol. Urea-1-carboxylate amidohydrolase (EC 3.5.1.54), encoded by ndp:E2C04_14660 or rle:pRL100433.
- trans-4-Hydroxy-L-proline + NAD <-> 3-Hydroxy-L-1-pyrroline-5-carboxylate + NADH + 2 H+ in the cytosol. HPROa (EC 1.5.1.2), encoded by tphg:FUT81_06700 or cdf:CD630_32810 or fpla:A4U99_07255 or cdc:CD196_1368.
- NADP + trans-4-Hydroxy-L-proline <-> NADPH + 2 H+ + 3-Hydroxy-L-1-pyrroline-5-carboxylate in the cytosol. L-hydroxyproline dehydrogenase (NADP) (EC 1.5.1.2), encoded by tphg:FUT81_06700 or cdf:CD630_32810 or fpla:A4U99_07255 or cdc:CD196_1368.
- Creatinine + H2O + H+ <-> N-Methylhydantoin + NH3 in the cytosol. Creatinine iminohydrolase (EC 3.5.4.1, 3.5.4.21), encoded by loki:Lokiarch_40350.
- N-Methylhydantoin + 2 H2O + ATP -> N-Carbamoylsarcosine + ADP + Phosphate + 2 H+ in the cytosol. N-Methylimidazolidine-2,4-dione amidohydrolase (ATP-hydrolysing) (EC 3.5.2.14), encoded by erf:FIU90_14340.
- Creatinine + H2O <-> Creatine in the cytosol. Creatinine amidohydrolase (EC 3.5.2.10), encoded by crs:FQB35_12790.

Genes: cdc:CD196_2070, btt:HD73_0482, dpb:BABL1_gene_912, cdf:CD630_32440, piv:NCTC13079_00347, toc:Toce_1679, ccha:ELD05_12230, toc:Toce_1683, cdf:CD630_04420, got:AXE85_08095, cdl:CDR20291_3101, pdc:CDIF630_03092, cdf:CD630_13390, fbt:D770_25305, lagg:B0E33_10030, vei:Veis_0353, ndp:E2C04_14660, rle:pRL100433, cdf:CD630_20340, bmyc:DJ92_5606, erd:G7062_03840, psn:Pedsa_0823, fno:Fnod_1206, cad:Curi_c28520, cdf:CD630_12120, cdf:CD630_20330, csr:Cspa_c42080, mfz:AOB57_009545, dsy:DSY1415, htq:FRZ44_06530, cdf:CD630_35510, cdc:CD196_0838, erf:FIU90_14340, apra:G3A50_21160, cdf:CD630_32370, cdf:CD630_05440, tphg:FUT81_06700, cdf:CD630_32810, fpla:A4U99_07255, cdc:CD196_1368, csci:HDCHBGLK_00892, cdf:CD630_20300, cdc:CD196_1901, cdf:CD630_03030, loki:Lokiarch_40350, nsh:GXM_10276, cdf:CD630_20320, cdf:CD630_08910, crs:FQB35_12790